Gut microbiome atlas model msp_0060: Sphingolipid metabolism
Organism: Lachnospiraceae bacterium CIM:MAG 844 / Firmicutes bacterium CAG:95 (metagenomic species pangenome msp_0060)
5 reactions.
The model file names no subsystems; reactions are grouped by the subsystem or pathway that their identifiers have in BiGG, VMH, KEGG or MetaCyc, so a group may be only a fragment of its pathway.

- H2O + LacCer => beta D-Galactose + Glucocerebroside in the cytosol. beta-D-Galactosyl-1,4-beta-D-glucosylceramide galactohydrolase (EC 3.2.1.23), no gene assigned.
- H2O + Glucocerebroside => D-Glucose + Ceramide in the cytosol. D-Glucosyl-N-acylsphingosine glucohydrolase (EC 3.2.1.45), no gene assigned.
- H2O + GM4 => Neu5Ac + Cerebroside in the cytosol. Acylneuraminyl hydrolase (EC 3.2.1.18), no gene assigned.
- H2O + LacCer => Galactose + Glucocerebroside in the cytosol. beta-D-Galactosyl-1,4-beta-D-glucosylceramide galactohydrolase (EC 3.2.1.23), no gene assigned.
- H2O + Digalactosylceramide => Galactose + Cerebroside in the cytosol. Digalactosylceramide galactohydrolase (EC 3.2.1.22), no gene assigned.